A KEGG organism pathway
Organism: Micromonospora robiginosa (Prokaryotes > Bacteria > Actinomycetota > Micromonospora) (part 1 of 9)
Projected from a reference pathway through KEGG orthologs, so not all of it need apply to this organism.

Reaction sequence 1
1) Acetyl-CoA + Oxaloacetate <=> Citrate. Citrate + CoA <=> Acetyl-CoA + H2O + Oxaloacetate (R00351, EC 2.3.3.1). Catalysed by citrate synthase: H1D33_09365, H1D33_19330.
2) Citrate <=> Isocitrate. Citrate <=> cis-Aconitate + H2O (R01325, EC 4.2.1.3). Catalysed by aconitate hydratase: H1D33_26920. Then: Isocitrate <=> cis-Aconitate + H2O (R01900, EC 4.2.1.3). Catalysed by aconitate hydratase: H1D33_26920. Alternatively: Citrate <=> Isocitrate (R01324, EC 4.2.1.3). Catalysed by aconitate hydratase: H1D33_26920.
3) Isocitrate <=> 2-Oxoglutarate. Isocitrate + NADP+ <=> Oxalosuccinate + NADPH + H+ (R01899, EC 1.1.1.42). Catalysed by isocitrate dehydrogenase: H1D33_02305. Then: Oxalosuccinate <=> 2-Oxoglutarate + CO2 (R00268, EC 1.1.1.42). Catalysed by isocitrate dehydrogenase: H1D33_02305. Alternatively: Isocitrate + NADP+ <=> 2-Oxoglutarate + CO2 + NADPH + H+ (R00267, EC 1.1.1.42). Catalysed by isocitrate dehydrogenase: H1D33_02305.
4) 2-Oxoglutarate + Enzyme N6-(lipoyl)lysine => [Dihydrolipoyllysine-residue succinyltransferase] S-succinyldihydrolipoyllysine. 2-Oxoglutarate + Thiamin diphosphate <=> 3-Carboxy-1-hydroxypropyl-ThPP + CO2 (R00621, EC 1.2.4.2). Catalysed by multifunctional 2-oxoglutarate metabolism enzyme: H1D33_01605. Then: 3-Carboxy-1-hydroxypropyl-ThPP + Enzyme N6-(lipoyl)lysine <=> [Dihydrolipoyllysine-residue succinyltransferase] S-succinyldihydrolipoyllysine + Thiamin diphosphate (R03316, EC 1.2.4.2). Catalysed by multifunctional 2-oxoglutarate metabolism enzyme: H1D33_01605. Alternatively: 2-Oxoglutarate + Enzyme N6-(lipoyl)lysine <=> [Dihydrolipoyllysine-residue succinyltransferase] S-succinyldihydrolipoyllysine + CO2 (R01700, EC 1.2.4.2). Catalysed by multifunctional 2-oxoglutarate metabolism enzyme: H1D33_01605.
5) [Dihydrolipoyllysine-residue succinyltransferase] S-succinyldihydrolipoyllysine => Succinyl-CoA + Enzyme N6-(dihydrolipoyl)lysine. Succinyl-CoA + Enzyme N6-(dihydrolipoyl)lysine <=> CoA + [Dihydrolipoyllysine-residue succinyltransferase] S-succinyldihydrolipoyllysine (R02570, EC 2.3.1.61). Catalysed by multifunctional 2-oxoglutarate metabolism enzyme: H1D33_01605.
6) Enzyme N6-(dihydrolipoyl)lysine <=> Enzyme N6-(lipoyl)lysine. Enzyme N6-(dihydrolipoyl)lysine + NAD+ <=> Enzyme N6-(lipoyl)lysine + NADH + H+ (R07618, EC 1.8.1.4). Catalysed by dihydrolipoyl dehydrogenase: lpdA (H1D33_28575).
Alternative to steps 4-5: 2-Oxoglutarate <=> Succinyl-CoA. 2 Reduced ferredoxin + Succinyl-CoA + CO2 + 2 H+ <=> 2 Oxidized ferredoxin + 2-Oxoglutarate + CoA (R01197, EC 1.2.7.11, 1.2.7.3). Catalysed by 2-oxoglutarate/2-oxoacid ferredoxin oxidoreductase subunit alpha: H1D33_09920; 2-oxoglutarate/2-oxoacid ferredoxin oxidoreductase subunit beta: H1D33_09915.
7) Succinyl-CoA <=> Succinate. ATP + Succinate + CoA <=> ADP + Orthophosphate + Succinyl-CoA (R00405, EC 6.2.1.5). Catalysed by succinyl-CoA synthetase alpha subunit: sucD (H1D33_02385); succinyl-CoA synthetase beta subunit: sucC (H1D33_02390).
8) Succinate <=> Fumarate. Quinone + Succinate <=> Hydroquinone + Fumarate (R02164, EC 1.3.5.1). Catalysed by succinate dehydrogenase flavoprotein subunit: H1D33_02145, H1D33_16780; succinate dehydrogenase iron-sulfur subunit: H1D33_02150, H1D33_16775; succinate dehydrogenase cytochrome b subunit: H1D33_16785.
9) Fumarate <=> (S)-Malate. (S)-Malate <=> Fumarate + H2O (R01082, EC 4.2.1.2). Catalysed by fumarate hydratase, class I: H1D33_05075; fumarate hydratase, class II: H1D33_05065.
10) (S)-Malate <=> Oxaloacetate. (S)-Malate + NAD+ <=> Oxaloacetate + NADH + H+ (R00342, EC 1.1.1.37). Catalysed by malate dehydrogenase: mdh (H1D33_02315).

Reaction sequence 2
1) beta-D-Glucose 6-phosphate <=> D-Glucono-1,5-lactone 6-phosphate. beta-D-Glucose 6-phosphate + NADP+ <=> D-Glucono-1,5-lactone 6-phosphate + NADPH + H+ (R02736, EC 1.1.1.363, 1.1.1.49). Catalysed by glucose-6-phosphate 1-dehydrogenase: zwf (H1D33_15785), zwf (H1D33_27165). Alternatively: beta-D-Glucose 6-phosphate + NAD+ <=> D-Glucono-1,5-lactone 6-phosphate + NADH + H+ (R10907, EC 1.1.1.363). Catalysed by glucose-6-phosphate 1-dehydrogenase: zwf.
2) D-Glucono-1,5-lactone 6-phosphate <=> 6-Phospho-D-gluconate. D-Glucono-1,5-lactone 6-phosphate + H2O <=> 6-Phospho-D-gluconate (R02035, EC 3.1.1.31). Catalysed by 6-phosphogluconolactonase: pgl (H1D33_27175); 6-phosphogluconolactonase: H1D33_00890.
3) 6-Phospho-D-gluconate <=> D-Ribulose 5-phosphate. 6-Phospho-D-gluconate + NADP+ <=> D-Ribulose 5-phosphate + CO2 + NADPH + H+ (R01528, EC 1.1.1.44). Catalysed by 6-phosphogluconate dehydrogenase: gnd (H1D33_06930), gndA (H1D33_29950). Alternatively: 6-Phospho-D-gluconate + NAD+ <=> D-Ribulose 5-phosphate + CO2 + NADH + H+ (R10221, EC 1.1.1.343). Catalysed by 6-phosphogluconate dehydrogenase: gnd, gndA.
4) D-Ribulose 5-phosphate <=> D-Xylulose 5-phosphate (R01529, EC 5.1.3.1). Catalysed by ribulose-phosphate 3-epimerase: rpe (H1D33_17805).
5) From the product of step 3: D-Ribulose 5-phosphate <=> D-Ribose 5-phosphate. D-Ribose 5-phosphate <=> D-Ribulose 5-phosphate (R01056, EC 5.3.1.6). Catalysed by ribose 5-phosphate isomerase B: H1D33_00305.
6) D-Ribose 5-phosphate + D-Xylulose 5-phosphate <=> Sedoheptulose 7-phosphate + D-Glyceraldehyde 3-phosphate. Sedoheptulose 7-phosphate + D-Glyceraldehyde 3-phosphate <=> D-Ribose 5-phosphate + D-Xylulose 5-phosphate (R01641, EC 2.2.1.1). Catalysed by transketolase: H1D33_06175, H1D33_22080, H1D33_25940, H1D33_25945, H1D33_26325, H1D33_26330, tkt (H1D33_27150).
7) Sedoheptulose 7-phosphate + D-Glyceraldehyde 3-phosphate <=> D-Erythrose 4-phosphate + D-Fructose 6-phosphate (R08575, EC 2.2.1.2). Catalysed by transaldolase: tal (H1D33_27155).
8) D-Erythrose 4-phosphate + D-Xylulose 5-phosphate <=> D-Fructose 6-phosphate + D-Glyceraldehyde 3-phosphate. D-Fructose 6-phosphate + D-Glyceraldehyde 3-phosphate <=> D-Erythrose 4-phosphate + D-Xylulose 5-phosphate (R01067, EC 2.2.1.1). Catalysed by transketolase: H1D33_06175, H1D33_22080, H1D33_25940, H1D33_25945, H1D33_26325, H1D33_26330, tkt.
9) D-Fructose 6-phosphate <=> alpha-D-Glucose 6-phosphate. alpha-D-Glucose 6-phosphate <=> D-Fructose 6-phosphate (R13199, EC 5.3.1.9). Catalysed by glucose-6-phosphate isomerase: pgi (H1D33_23565), H1D33_27160; glucose/mannose-6-phosphate isomerase: H1D33_11570.
10) alpha-D-Glucose 6-phosphate <=> beta-D-Glucose 6-phosphate (R02739, EC 5.3.1.9). Catalysed by glucose-6-phosphate isomerase: pgi, H1D33_27160; glucose/mannose-6-phosphate isomerase: H1D33_11570.

Reaction sequence 3
1) Pyruvate <=> (S)-2-Acetolactate. (S)-2-Acetolactate + CO2 <=> 2 Pyruvate (R00226, EC 2.2.1.6). Catalysed by acetolactate synthase I/II/III large subunit: H1D33_13285; acetolactate synthase I/III small subunit: ilvN (H1D33_13290).
2) (S)-2-Acetolactate <=> 3-Hydroxy-3-methyl-2-oxobutanoic acid (R05071, EC 1.1.1.86). Catalysed by ketol-acid reductoisomerase: ilvC (H1D33_13295).
3) 3-Hydroxy-3-methyl-2-oxobutanoic acid => (R)-2,3-Dihydroxy-3-methylbutanoate. (R)-2,3-Dihydroxy-3-methylbutanoate + NADP+ <=> 3-Hydroxy-3-methyl-2-oxobutanoic acid + NADPH + H+ (R04440, EC 1.1.1.86). Catalysed by ketol-acid reductoisomerase: ilvC.
Alternative to steps 2-3: (S)-2-Acetolactate => (R)-2,3-Dihydroxy-3-methylbutanoate. (R)-2,3-Dihydroxy-3-methylbutanoate + NADP+ <=> (S)-2-Acetolactate + NADPH + H+ (R04439, EC 1.1.1.86). Catalysed by ketol-acid reductoisomerase: ilvC.
4) (R)-2,3-Dihydroxy-3-methylbutanoate <=> 3-Methyl-2-oxobutanoic acid. (R)-2,3-Dihydroxy-3-methylbutanoate <=> 3-Methyl-2-oxobutanoic acid + H2O (R04441, EC 4.2.1.9). Catalysed by dihydroxy-acid dehydratase: ilvD (H1D33_13275).
5) 3-Methyl-2-oxobutanoic acid <=> L-Valine. L-Valine + 2-Oxoglutarate <=> 3-Methyl-2-oxobutanoic acid + L-Glutamate (R01214, EC 2.6.1.42). Catalysed by branched-chain amino acid aminotransferase: H1D33_13320.
6) New starting compound: 2-Oxobutanoate <=> (S)-2-Aceto-2-hydroxybutanoate. Pyruvate + 2-Oxobutanoate <=> (S)-2-Aceto-2-hydroxybutanoate + CO2 (R08648, EC 2.2.1.6). Catalysed by acetolactate synthase I/II/III large subunit: H1D33_13285; acetolactate synthase I/III small subunit: ilvN.
7) (S)-2-Aceto-2-hydroxybutanoate <=> (R)-3-Hydroxy-3-methyl-2-oxopentanoate (R05069, EC 1.1.1.86). Catalysed by ketol-acid reductoisomerase: ilvC.
8) (R)-3-Hydroxy-3-methyl-2-oxopentanoate => (R)-2,3-Dihydroxy-3-methylpentanoate. (R)-2,3-Dihydroxy-3-methylpentanoate + NADP+ <=> (R)-3-Hydroxy-3-methyl-2-oxopentanoate + NADPH + H+ (R05068, EC 1.1.1.86). Catalysed by ketol-acid reductoisomerase: ilvC.
9) (R)-2,3-Dihydroxy-3-methylpentanoate <=> (S)-3-Methyl-2-oxopentanoic acid. (R)-2,3-Dihydroxy-3-methylpentanoate <=> (S)-3-Methyl-2-oxopentanoic acid + H2O (R05070, EC 4.2.1.9). Catalysed by dihydroxy-acid dehydratase: ilvD.
10) (S)-3-Methyl-2-oxopentanoic acid <=> L-Isoleucine. L-Isoleucine + 2-Oxoglutarate <=> (S)-3-Methyl-2-oxopentanoic acid + L-Glutamate (R02199, EC 2.6.1.42). Catalysed by branched-chain amino acid aminotransferase: H1D33_13320.

Reaction sequence 4
1) alpha-D-Glucose <=> alpha-D-Glucose 6-phosphate. ATP + alpha-D-Glucose <=> ADP + alpha-D-Glucose 6-phosphate (R01786, EC 2.7.1.2). Catalysed by glucokinase: H1D33_04815, H1D33_13480, H1D33_18435, H1D33_28310. Alternatively: Polyphosphate + alpha-D-Glucose <=> Polyphosphate + alpha-D-Glucose 6-phosphate (R02189, EC 2.7.1.63). Catalysed by polyphosphate glucokinase: H1D33_03975.
2) alpha-D-Glucose 6-phosphate <=> D-Fructose 6-phosphate. Reaction R13199 (pgi, H1D33_27160, H1D33_11570), as in step 9 of reaction sequence 2.
3) D-Fructose 6-phosphate <=> D-Fructose 1,6-bisphosphate. ATP + D-Fructose 6-phosphate <=> ADP + D-Fructose 1,6-bisphosphate (R00756, EC 2.7.1.11). Catalysed by ATP-dependent phosphofructokinase / diphosphate-dependent phosphofructokinase: H1D33_28250.
4) D-Fructose 1,6-bisphosphate <=> Glycerone phosphate + D-Glyceraldehyde 3-phosphate (R01068, EC 4.1.2.13). Catalysed by fructose-bisphosphate aldolase, class II: fbaA (H1D33_07695).
5) Glycerone phosphate <=> D-Glyceraldehyde 3-phosphate. D-Glyceraldehyde 3-phosphate <=> Glycerone phosphate (R01015, EC 5.3.1.1). Catalysed by triosephosphate isomerase (TIM): tpiA (H1D33_27190).
6) D-Glyceraldehyde 3-phosphate <=> 3-Phospho-D-glyceroyl phosphate. D-Glyceraldehyde 3-phosphate + Orthophosphate + NAD+ <=> 3-Phospho-D-glyceroyl phosphate + NADH + H+ (R01061, EC 1.2.1.12). Catalysed by glyceraldehyde 3-phosphate dehydrogenase (phosphorylating): gap (H1D33_27200).
7) 3-Phospho-D-glyceroyl phosphate <=> 3-Phospho-D-glycerate. ATP + 3-Phospho-D-glycerate <=> ADP + 3-Phospho-D-glyceroyl phosphate (R01512, EC 2.7.2.3). Catalysed by phosphoglycerate kinase: H1D33_27195.
8) 3-Phospho-D-glycerate <=> 2-Phospho-D-glycerate. 2-Phospho-D-glycerate <=> 3-Phospho-D-glycerate (R01518, EC 5.4.2.11). Catalysed by 2,3-bisphosphoglycerate-dependent phosphoglycerate mutase: H1D33_04285.
9) 2-Phospho-D-glycerate <=> Phosphoenolpyruvate. 2-Phospho-D-glycerate <=> Phosphoenolpyruvate + H2O (R00658, EC 4.2.1.11). Catalysed by enolase 1/2/3: eno (H1D33_11060).
10) Phosphoenolpyruvate <=> Pyruvate. ATP + Pyruvate <=> ADP + Phosphoenolpyruvate (R00200, EC 2.7.1.40). Catalysed by pyruvate kinase: pyk (H1D33_27515).

Reaction sequence 5 (genes listed for only part of it)
1) Malonyl-CoA <=> 3,5,7,9,11,13,15-Heptaoxo-hexadecanoyl-[acp]. 8 Malonyl-CoA + Acyl-carrier protein <=> 3,5,7,9,11,13,15-Heptaoxo-hexadecanoyl-[acp] + 8 CO2 + 8 CoA (R09258, EC 2.3.1.-). Catalysed by minimal PKS ketosynthase (KS/KS alpha): H1D33_25700; minimal PKS chain-length factor (CLF/KS beta): H1D33_23035, H1D33_25695; minimal PKS acyl carrier protein: H1D33_25690.
2) 3,5,7,9,11,13,15-Heptaoxo-hexadecanoyl-[acp] <=> 7,9,12-Octaketide intermediate 1 (R09259). Catalysed by minimal PKS ketosynthase (KS/KS alpha): H1D33_25700; minimal PKS chain-length factor (CLF/KS beta): H1D33_23035, H1D33_25695; minimal PKS acyl carrier protein: H1D33_25690.
3) 7,9,12-Octaketide intermediate 1 <=> 7,9,12-Octaketide intermediate 2. 7,9,12-Octaketide intermediate 1 + NADPH + H+ <=> 7,9,12-Octaketide intermediate 2 + NADP+ (R09262, EC 1.1.1.-). Catalysed by ketoreductase: H1D33_25710.
4) 7,9,12-Octaketide intermediate 2 <=> 7,9,12-Octaketide intermediate 3. Reaction R09265. No gene is listed for this step.
5) 7,9,12-Octaketide intermediate 3 <=> Octaketide bicyclic intermediate. Reaction R09305. No gene is listed for this step.
6) From the substrate of step 1: Malonamoyl-[acyl-carrier protein] + Malonyl-CoA <=> 18-Carbamoyl-3,5,7,9,11,13,15,17-octaoxooctadecanoyl-[acp]. Malonamoyl-[acyl-carrier protein] + 8 Malonyl-CoA <=> 18-Carbamoyl-3,5,7,9,11,13,15,17-octaoxooctadecanoyl-[acp] + 8 CO2 + 8 CoA (R11516, EC 2.3.1.260). Catalysed by minimal PKS ketosynthase (KS/KS alpha): H1D33_25700; minimal PKS chain-length factor (CLF/KS beta): H1D33_23035, H1D33_25695; minimal PKS acyl carrier protein: H1D33_25690.
7) 18-Carbamoyl-3,5,7,9,11,13,15,17-octaoxooctadecanoyl-[acp] <=> C-9 Reduced nonaketamide. 18-Carbamoyl-3,5,7,9,11,13,15,17-octaoxooctadecanoyl-[acp] + NADPH + H+ <=> C-9 Reduced nonaketamide + NADP+ (R06642, EC 1.1.1.-). Catalysed by ketoreductase: H1D33_25710.
8) C-9 Reduced nonaketamide <=> Nonaketamide monocyclic intermediate. Reaction R09187. No gene is listed for this step.
9) Nonaketamide monocyclic intermediate <=> Nonaketamide tricyclic intermediate (R09188). Catalysed by cyclase: H1D33_25780.
10) From the substrate of step 6: Malonyl-CoA <=> 3,5,7,9,11,13,15,17,19-Nonaoxo-eicosanoyl-[acp]. 10 Malonyl-CoA + Acyl-carrier protein <=> 3,5,7,9,11,13,15,17,19-Nonaoxo-eicosanoyl-[acp] + 10 CO2 + 10 CoA (R06643, EC 2.3.1.235, 2.3.1.-). Catalysed by minimal PKS ketosynthase (KS/KS alpha): H1D33_25700; minimal PKS chain-length factor (CLF/KS beta): H1D33_23035, H1D33_25695; minimal PKS acyl carrier protein: H1D33_25690.
11) 3,5,7,9,11,13,15,17,19-Nonaoxo-eicosanoyl-[acp] <=> 7,9,12-Decaketide intermediate 1. Reaction R09260. No gene is listed for this step.
12) 7,9,12-Decaketide intermediate 1 <=> 7,9,12-Decaketide intermediate 2. 7,9,12-Decaketide intermediate 1 + NADPH + H+ <=> 7,9,12-Decaketide intermediate 2 + NADP+ (R09263, EC 1.1.1.-). Catalysed by ketoreductase: H1D33_25710.
13) 7,9,12-Decaketide intermediate 2 <=> 7,9,12-Decaketide intermediate 3. Reaction R09266. No gene is listed for this step.
14) 7,9,12-Decaketide intermediate 3 <=> Deoxynogalonate (R09325). Catalysed by cyclase: H1D33_25780.
15) From the product of step 10: 3,5,7,9,11,13,15,17,19-Nonaoxo-eicosanoyl-[acp] <=> 7,12-Decaketide intermediate 1. 3,5,7,9,11,13,15,17,19-Nonaoxo-eicosanoyl-[acp] <=> 7,12-Decaketide intermediate 1 + H2O (R09268, EC 4.2.1.-). Catalysed by C7-C12 aromatase (ARO/CYC): H1D33_25715.
16) 7,12-Decaketide intermediate 1 <=> Decaketide tricyclic intermediate (R09350). Catalysed by cyclase: H1D33_25780.
17) From the product of step 10: 3,5,7,9,11,13,15,17,19-Nonaoxo-eicosanoyl-[acp] <=> 9,14-Decaketide intermediate 1. Reaction R09269. No gene is listed for this step.

Reaction sequence 6
1) L-Aspartate <=> 4-Phospho-L-aspartate. ATP + L-Aspartate <=> ADP + 4-Phospho-L-aspartate (R00480, EC 2.7.2.4). Catalysed by aspartate kinase: H1D33_05725.
2) 4-Phospho-L-aspartate <=> L-Aspartate 4-semialdehyde. L-Aspartate 4-semialdehyde + Orthophosphate + NADP+ <=> 4-Phospho-L-aspartate + NADPH + H+ (R02291, EC 1.2.1.11). Catalysed by aspartate-semialdehyde dehydrogenase: H1D33_00675, H1D33_05720.
3) L-Aspartate 4-semialdehyde <=> (2S,4S)-4-Hydroxy-2,3,4,5-tetrahydrodipicolinate. L-Aspartate 4-semialdehyde + Pyruvate <=> (2S,4S)-4-Hydroxy-2,3,4,5-tetrahydrodipicolinate + H2O (R10147, EC 4.3.3.7). Catalysed by 4-hydroxy-tetrahydrodipicolinate synthase: dapA (H1D33_14325).
4) (2S,4S)-4-Hydroxy-2,3,4,5-tetrahydrodipicolinate <=> 2,3,4,5-Tetrahydrodipicolinate. 2,3,4,5-Tetrahydrodipicolinate + NAD+ + H2O <=> (2S,4S)-4-Hydroxy-2,3,4,5-tetrahydrodipicolinate + NADH + H+ (R04198, EC 1.17.1.8). Catalysed by 4-hydroxy-tetrahydrodipicolinate reductase: dapB (H1D33_14255). Alternatively: 2,3,4,5-Tetrahydrodipicolinate + NADP+ + H2O <=> (2S,4S)-4-Hydroxy-2,3,4,5-tetrahydrodipicolinate + NADPH + H+ (R04199, EC 1.17.1.8). Catalysed by 4-hydroxy-tetrahydrodipicolinate reductase: dapB.
5) 2,3,4,5-Tetrahydrodipicolinate <=> N-Succinyl-2-L-amino-6-oxoheptanedioate. Succinyl-CoA + 2,3,4,5-Tetrahydrodipicolinate + H2O <=> CoA + N-Succinyl-2-L-amino-6-oxoheptanedioate (R04365, EC 2.3.1.117). Catalysed by 2,3,4,5-tetrahydropyridine-2,6-dicarboxylate N-succinyltransferase: dapD (H1D33_02030).
6) N-Succinyl-2-L-amino-6-oxoheptanedioate <=> N-Succinyl-LL-2,6-diaminoheptanedioate. N-Succinyl-LL-2,6-diaminoheptanedioate + 2-Oxoglutarate <=> N-Succinyl-2-L-amino-6-oxoheptanedioate + L-Glutamate (R04475, EC 2.6.1.17). Catalysed by acetylornithine/N-succinyldiaminopimelate aminotransferase: H1D33_17910; N-succinyldiaminopimelate aminotransferase: H1D33_02670.
7) N-Succinyl-LL-2,6-diaminoheptanedioate <=> LL-2,6-Diaminoheptanedioate. N-Succinyl-LL-2,6-diaminoheptanedioate + H2O <=> Succinate + LL-2,6-Diaminoheptanedioate (R02734, EC 3.5.1.18). Catalysed by succinyl-diaminopimelate desuccinylase: dapE (H1D33_02025).
8) LL-2,6-Diaminoheptanedioate <=> meso-2,6-Diaminoheptanedioate (R02735, EC 5.1.1.7). Catalysed by diaminopimelate epimerase: dapF (H1D33_14590).
9) meso-2,6-Diaminoheptanedioate <=> L-Lysine. meso-2,6-Diaminoheptanedioate <=> L-Lysine + CO2 (R00451, EC 4.1.1.20). Catalysed by diaminopimelate decarboxylase: lysA (H1D33_01300), H1D33_23885.

Reaction sequence 7
1) GTP <=> 2,5-Diamino-6-(5-phospho-D-ribosylamino)pyrimidin-4(3H)-one. GTP + 4 H2O <=> Formate + 2,5-Diamino-6-(5-phospho-D-ribosylamino)pyrimidin-4(3H)-one + 2 Orthophosphate (R00425, EC 3.5.4.25). Catalysed by GTP cyclohydrolase II: ribA (H1D33_23630); 3,4-dihydroxy 2-butanone 4-phosphate synthase / GTP cyclohydrolase II: H1D33_17830.
2) 2,5-Diamino-6-(5-phospho-D-ribosylamino)pyrimidin-4(3H)-one <=> 5-Amino-6-(5'-phosphoribosylamino)uracil. 2,5-Diamino-6-(5-phospho-D-ribosylamino)pyrimidin-4(3H)-one + H2O <=> 5-Amino-6-(5'-phosphoribosylamino)uracil + Ammonia (R03459, EC 3.5.4.26). Catalysed by diaminohydroxyphosphoribosylaminopyrimidine deaminase / 5-amino-6-(5-phosphoribosylamino)uracil reductase: ribD (H1D33_17815).
3) 5-Amino-6-(5'-phosphoribosylamino)uracil <=> 5-Amino-6-(5'-phospho-D-ribitylamino)uracil. 5-Amino-6-(5'-phospho-D-ribitylamino)uracil + NADP+ <=> 5-Amino-6-(5'-phosphoribosylamino)uracil + NADPH + H+ (R03458, EC 1.1.1.193). Catalysed by diaminohydroxyphosphoribosylaminopyrimidine deaminase / 5-amino-6-(5-phosphoribosylamino)uracil reductase: ribD.
4) 5-Amino-6-(5'-phospho-D-ribitylamino)uracil <=> 5-Amino-6-(1-D-ribitylamino)uracil. 5-Amino-6-(5'-phospho-D-ribitylamino)uracil + H2O <=> 5-Amino-6-(1-D-ribitylamino)uracil + Orthophosphate (R07280, EC 3.1.3.104). Catalysed by FMN hydrolase / 5-amino-6-(5-phospho-D-ribitylamino)uracil phosphatase: H1D33_05040.
5) New starting compound: D-Ribulose 5-phosphate <=> L-3,4-Dihydroxybutan-2-one 4-phosphate. D-Ribulose 5-phosphate <=> L-3,4-Dihydroxybutan-2-one 4-phosphate + Formate (R07281, EC 4.1.99.12). Catalysed by 3,4-dihydroxy 2-butanone 4-phosphate synthase / GTP cyclohydrolase II: H1D33_17830.
6) 5-Amino-6-(1-D-ribitylamino)uracil + L-3,4-Dihydroxybutan-2-one 4-phosphate <=> 6,7-Dimethyl-8-(D-ribityl)lumazine. 5-Amino-6-(1-D-ribitylamino)uracil + L-3,4-Dihydroxybutan-2-one 4-phosphate <=> 6,7-Dimethyl-8-(D-ribityl)lumazine + 2 H2O + Orthophosphate (R04457, EC 2.5.1.78). Catalysed by 6,7-dimethyl-8-ribityllumazine synthase: ribH (H1D33_17835).
7) 6,7-Dimethyl-8-(D-ribityl)lumazine <=> Riboflavin. 2 6,7-Dimethyl-8-(D-ribityl)lumazine <=> Riboflavin + 5-Amino-6-(1-D-ribitylamino)uracil (R00066, EC 2.5.1.9). Catalysed by riboflavin synthase: H1D33_17820.
8) Riboflavin <=> FMN. ATP + Riboflavin <=> ADP + FMN (R00549, EC 2.7.1.26). Catalysed by riboflavin kinase / FMN adenylyltransferase: H1D33_14235.
9) FMN <=> FAD. ATP + FMN <=> Diphosphate + FAD (R00161, EC 2.7.7.2). Catalysed by riboflavin kinase / FMN adenylyltransferase: H1D33_14235.

Reaction sequence 8
1) Oxaloacetate <=> Phosphoenolpyruvate. GTP + Oxaloacetate <=> GDP + Phosphoenolpyruvate + CO2 (R00431, EC 4.1.1.32). Catalysed by phosphoenolpyruvate carboxykinase (GTP): H1D33_10875. Alternatively: ITP + Oxaloacetate <=> IDP + Phosphoenolpyruvate + CO2 (R00726, EC 4.1.1.32). Catalysed by phosphoenolpyruvate carboxykinase (GTP): H1D33_10875.
2) Phosphoenolpyruvate <=> 2-Phospho-D-glycerate. Reaction R00658 (eno), as in step 9 of reaction sequence 4.
3) 2-Phospho-D-glycerate <=> 3-Phospho-D-glycerate. Reaction R01518 (H1D33_04285), as in step 8 of reaction sequence 4.
4) 3-Phospho-D-glycerate <=> 3-Phospho-D-glyceroyl phosphate. Reaction R01512 (H1D33_27195), as in step 7 of reaction sequence 4.
5) 3-Phospho-D-glyceroyl phosphate <=> D-Glyceraldehyde 3-phosphate. Reaction R01061 (gap), as in step 6 of reaction sequence 4.
6) D-Glyceraldehyde 3-phosphate <=> Glycerone phosphate. Reaction R01015 (tpiA), as in step 5 of reaction sequence 4.
7) Glycerone phosphate + D-Glyceraldehyde 3-phosphate <=> D-Fructose 1,6-bisphosphate. Reaction R01068 (fbaA), as in step 4 of reaction sequence 4.
8) D-Fructose 1,6-bisphosphate <=> D-Fructose 6-phosphate. D-Fructose 1,6-bisphosphate + H2O <=> D-Fructose 6-phosphate + Orthophosphate (R00762, EC 3.1.3.11). Catalysed by fructose-1,6-bisphosphatase II: glpX (H1D33_10955).

Reaction sequence 9
1) D-Glyceraldehyde 3-phosphate + Pyruvate <=> 1-Deoxy-D-xylulose 5-phosphate. Pyruvate + D-Glyceraldehyde 3-phosphate <=> 1-Deoxy-D-xylulose 5-phosphate + CO2 (R05636, EC 2.2.1.7). Catalysed by 1-deoxy-D-xylulose-5-phosphate synthase: dxs (H1D33_14845).
2) 1-Deoxy-D-xylulose 5-phosphate <=> 2-C-Methyl-D-erythritol 4-phosphate. 2-C-Methyl-D-erythritol 4-phosphate + NADP+ <=> 1-Deoxy-D-xylulose 5-phosphate + NADPH + H+ (R05688, EC 1.1.1.267). Catalysed by 1-deoxy-D-xylulose-5-phosphate reductoisomerase: dxr (H1D33_13930).
3) 2-C-Methyl-D-erythritol 4-phosphate <=> 4-(Cytidine 5'-diphospho)-2-C-methyl-D-erythritol. 2-C-Methyl-D-erythritol 4-phosphate + CTP <=> 4-(Cytidine 5'-diphospho)-2-C-methyl-D-erythritol + Diphosphate (R05633, EC 2.7.7.60). Catalysed by 2-C-methyl-D-erythritol 4-phosphate cytidylyltransferase: ispD (H1D33_05165).
4) 4-(Cytidine 5'-diphospho)-2-C-methyl-D-erythritol <=> 2-Phospho-4-(cytidine 5'-diphospho)-2-C-methyl-D-erythritol. 4-(Cytidine 5'-diphospho)-2-C-methyl-D-erythritol + ATP <=> 2-Phospho-4-(cytidine 5'-diphospho)-2-C-methyl-D-erythritol + ADP (R05634, EC 2.7.1.148). Catalysed by 4-diphosphocytidyl-2-C-methyl-D-erythritol kinase: H1D33_10315.
5) 2-Phospho-4-(cytidine 5'-diphospho)-2-C-methyl-D-erythritol <=> 2-C-Methyl-D-erythritol 2,4-cyclodiphosphate. 2-Phospho-4-(cytidine 5'-diphospho)-2-C-methyl-D-erythritol <=> 2-C-Methyl-D-erythritol 2,4-cyclodiphosphate + CMP (R05637, EC 4.6.1.12). Catalysed by 2-C-methyl-D-erythritol 2,4-cyclodiphosphate synthase: ispF (H1D33_05160).
6) 2-C-Methyl-D-erythritol 2,4-cyclodiphosphate <=> 1-Hydroxy-2-methyl-2-butenyl 4-diphosphate. 2-C-Methyl-D-erythritol 2,4-cyclodiphosphate + 2 Reduced ferredoxin <=> 1-Hydroxy-2-methyl-2-butenyl 4-diphosphate + H2O + 2 Oxidized ferredoxin (R08689, EC 1.17.7.1). Catalysed by (E)-4-hydroxy-3-methylbut-2-enyl-diphosphate synthase: ispG (H1D33_13940). Alternatively: 1-Hydroxy-2-methyl-2-butenyl 4-diphosphate + H2O + Oxidized flavodoxin <=> 2-C-Methyl-D-erythritol 2,4-cyclodiphosphate + Reduced flavodoxin (R10859, EC 1.17.7.3). Catalysed by (E)-4-hydroxy-3-methylbut-2-enyl-diphosphate synthase: ispG.
7) 1-Hydroxy-2-methyl-2-butenyl 4-diphosphate <=> Isopentenyl diphosphate. 1-Hydroxy-2-methyl-2-butenyl 4-diphosphate + 2 Reduced ferredoxin + 2 H+ <=> Isopentenyl diphosphate + 2 Oxidized ferredoxin + H2O (R05884, EC 1.17.7.4). Catalysed by 4-hydroxy-3-methylbut-2-en-1-yl diphosphate reductase: H1D33_10980.
8) Isopentenyl diphosphate <=> Dimethylallyl diphosphate (R01123, EC 5.3.3.2). Catalysed by isopentenyl-diphosphate Delta-isomerase: idi (H1D33_08005).

Reaction sequence 10
1) L-Glutamyl-tRNA(Glu) <=> (S)-4-Amino-5-oxopentanoate. L-Glutamyl-tRNA(Glu) + NADPH + H+ <=> (S)-4-Amino-5-oxopentanoate + tRNA(Glu) + NADP+ (R04109, EC 1.2.1.70). Catalysed by glutamyl-tRNA reductase: H1D33_04105.
2) (S)-4-Amino-5-oxopentanoate <=> 5-Aminolevulinate. 5-Aminolevulinate <=> (S)-4-Amino-5-oxopentanoate (R02272, EC 5.4.3.8). Catalysed by glutamate-1-semialdehyde 2,1-aminomutase: hemL (H1D33_08455).
3) 5-Aminolevulinate <=> Porphobilinogen. 2 5-Aminolevulinate <=> Porphobilinogen + 2 H2O (R00036, EC 4.2.1.24). Catalysed by porphobilinogen synthase: hemB (H1D33_04090).
4) Porphobilinogen <=> Hydroxymethylbilane. 4 Porphobilinogen + H2O <=> Hydroxymethylbilane + 4 Ammonia (R00084, EC 2.5.1.61). Catalysed by hydroxymethylbilane synthase: hemC (H1D33_04100).
5) Hydroxymethylbilane <=> Uroporphyrinogen III. Hydroxymethylbilane <=> Uroporphyrinogen III + H2O (R03165, EC 4.2.1.75). Catalysed by uroporphyrinogen-III synthase: H1D33_02750; uroporphyrinogen III methyltransferase / synthase: H1D33_04095.
6) Uroporphyrinogen III <=> Coproporphyrinogen III. Uroporphyrinogen III <=> Coproporphyrinogen III + 4 CO2 (R03197, EC 4.1.1.37). Catalysed by uroporphyrinogen decarboxylase: hemE (H1D33_14945).
7) Coproporphyrinogen III <=> Coproporphyrin III. Coproporphyrinogen III + 3 Oxygen <=> Coproporphyrin III + 3 Hydrogen peroxide (R04178, EC 1.3.3.15). Catalysed by protoporphyrinogen/coproporphyrinogen III oxidase: hemG (H1D33_14950).
8) Coproporphyrin III <=> Fe-coproporphyrin III. Fe-coproporphyrin III + 2 H+ <=> Coproporphyrin III + Fe2+ (R11329, EC 4.99.1.9). Catalysed by protoporphyrin/coproporphyrin ferrochelatase: H1D33_26760.
9) Fe-coproporphyrin III <=> Heme. Fe-coproporphyrin III + 2 Hydrogen peroxide <=> Heme + 2 CO2 + 4 H2O (R11522, EC 1.3.98.5). Catalysed by hydrogen peroxide-dependent heme synthase: H1D33_14955.

Reaction sequence 11
1) ADP <=> dADP. dADP + Thioredoxin disulfide + H2O <=> Thioredoxin + ADP (R02017, EC 1.17.4.1). Catalysed by ribonucleoside-diphosphate reductase alpha chain: H1D33_14630, H1D33_23825; ribonucleoside-diphosphate reductase beta chain: H1D33_23830.
2) dADP <=> dATP. ATP + dADP <=> ADP + dATP (R01137, EC 2.7.4.6). Catalysed by nucleoside-diphosphate kinase: ndk (H1D33_00180).
3) New starting compound: GDP <=> dGDP. dGDP + Thioredoxin disulfide + H2O <=> GDP + Thioredoxin (R02019, EC 1.17.4.1). Catalysed by ribonucleoside-diphosphate reductase alpha chain: H1D33_14630, H1D33_23825; ribonucleoside-diphosphate reductase beta chain: H1D33_23830.
4) dGDP <=> dGTP. ATP + dGDP <=> ADP + dGTP (R01857, EC 2.7.4.6). Catalysed by nucleoside-diphosphate kinase: ndk.
5) New starting compound: CDP <=> dCDP. dCDP + Thioredoxin disulfide + H2O <=> Thioredoxin + CDP (R02024, EC 1.17.4.1). Catalysed by ribonucleoside-diphosphate reductase alpha chain: H1D33_14630, H1D33_23825; ribonucleoside-diphosphate reductase beta chain: H1D33_23830.
6) dCDP <=> dCTP. ATP + dCDP <=> ADP + dCTP (R02326, EC 2.7.4.6). Catalysed by nucleoside-diphosphate kinase: ndk.
7) New starting compound: UDP <=> dUDP. dUDP + Thioredoxin disulfide + H2O <=> Thioredoxin + UDP (R02018, EC 1.17.4.1). Catalysed by ribonucleoside-diphosphate reductase alpha chain: H1D33_14630, H1D33_23825; ribonucleoside-diphosphate reductase beta chain: H1D33_23830.
8) dUDP <=> dUTP. ATP + dUDP <=> ADP + dUTP (R02331, EC 2.7.4.6). Catalysed by nucleoside-diphosphate kinase: ndk.

Reaction sequence 12
1) Deoxynogalonate <=> Nogalonate. Deoxynogalonate + Oxygen <=> Nogalonate + H2O (R09327, EC 1.13.12.22). Catalysed by deoxynogalonate / 12-deoxyaklanonic acid monooxygenase: H1D33_25705.
2) Nogalonate <=> Methyl nogalonate. Nogalonate + S-Adenosyl-L-methionine <=> Methyl nogalonate + S-Adenosyl-L-homocysteine (R06675, EC 2.1.1.-). Catalysed by O-methyltransferase / aklanonic acid methyltransferase: H1D33_25555.
3) Methyl nogalonate <=> Nogalaviketone (R09328, EC 5.5.1.26). Catalysed by nogalonic acid methyl ester cyclase / aklanonic acid methyl ester cyclase: H1D33_25685.
4) Nogalaviketone <=> Nogalavinone. Nogalaviketone + NADPH + H+ <=> Nogalavinone + NADP+ (R09329, EC 1.1.1.-). Catalysed by nogalaviketone/aklaviketone reductase: H1D33_25720.
5) New starting compound: 12-Deoxyaklanonic acid <=> Aklanonate. 12-Deoxyaklanonic acid + Oxygen <=> Aklanonate + H2O (R06679, EC 1.13.12.-). Catalysed by deoxynogalonate / 12-deoxyaklanonic acid monooxygenase: H1D33_25705.
6) Aklanonate <=> Methyl aklanonate. Aklanonate + S-Adenosyl-L-methionine <=> Methyl aklanonate + S-Adenosyl-L-homocysteine (R06680, EC 2.1.1.288). Catalysed by O-methyltransferase / aklanonic acid methyltransferase: H1D33_25555.
7) Methyl aklanonate <=> Aklaviketone (R06681, EC 5.5.1.23). Catalysed by nogalonic acid methyl ester cyclase / aklanonic acid methyl ester cyclase: H1D33_25685.
8) Aklaviketone <=> Aklavinone. Aklaviketone + NADPH + H+ <=> Aklavinone + NADP+ (R06682, EC 1.1.1.362). Catalysed by nogalaviketone/aklaviketone reductase: H1D33_25720.

Reaction sequence 13
1) L-Glutamyl-tRNA(Glu) <=> (S)-4-Amino-5-oxopentanoate. Reaction R04109 (H1D33_04105), as in step 1 of reaction sequence 10.
2) (S)-4-Amino-5-oxopentanoate <=> 5-Aminolevulinate. Reaction R02272 (hemL), as in step 2 of reaction sequence 10.
3) 5-Aminolevulinate <=> Porphobilinogen. Reaction R00036 (hemB), as in step 3 of reaction sequence 10.
4) Porphobilinogen <=> Hydroxymethylbilane. Reaction R00084 (hemC), as in step 4 of reaction sequence 10.
5) Hydroxymethylbilane <=> Uroporphyrinogen III. Reaction R03165 (H1D33_02750, H1D33_04095), as in step 5 of reaction sequence 10.
6) Uroporphyrinogen III <=> Precorrin 2. 2 S-Adenosyl-L-methionine + Uroporphyrinogen III <=> 2 S-Adenosyl-L-homocysteine + Precorrin 2 (R03194, EC 2.1.1.107). Catalysed by uroporphyrin-III C-methyltransferase / precorrin-2 dehydrogenase / sirohydrochlorin ferrochelatase: cobA (H1D33_00485); uroporphyrinogen III methyltransferase / synthase: H1D33_04095.
7) Precorrin 2 <=> Sirohydrochlorin. Precorrin 2 + NAD+ <=> Sirohydrochlorin + NADH + H+ (R03947, EC 1.3.1.76). Catalysed by uroporphyrin-III C-methyltransferase / precorrin-2 dehydrogenase / sirohydrochlorin ferrochelatase: cobA.
8) Sirohydrochlorin <=> Siroheme. Siroheme + 2 H+ <=> Fe2+ + Sirohydrochlorin (R02864, EC 4.99.1.4). Catalysed by uroporphyrin-III C-methyltransferase / precorrin-2 dehydrogenase / sirohydrochlorin ferrochelatase: cobA.

This pathway is Metabolic pathways - Micromonospora robiginosa.
KEGG pathway mfeu01100
Class: Pathway map
